AGORA2 Staphylococcus epidermidis ATCC 12228: Pentose phosphate pathway
Organism: Staphylococcus epidermidis ATCC 12228
24 reactions and 23 genes.

1. Deoxyribokinase, EC 2.7.1.15
   ATP + 2-deoxy-D-ribose => 2-deoxy-D-ribose 5-phosphate(2-) + ADP + H+  (cytosol)
   Genes: g.165.peg.1596

2. 2-Deoxy-D-ribose-5-phosphate acetaldehyde-lyase, EC 4.1.2.4
   2-deoxy-D-ribose 5-phosphate(2-) <=> Acetaldehyde + Glyceraldehyde 3-phosphate  (cytosol)
   Genes: g.165.peg.458

3. Transaldolase, EC 2.2.1.2
   Glyceraldehyde 3-phosphate + Sedoheptulose 7-phosphate <=> D-Erythrose 4-phosphate + D-Fructose 6-phosphate  (cytosol)
   Genes: 176280.1.1414_41.peg

4. Sedoheptulose 1,7-bisphosphate D-glyceraldehyde-3-phosphate-lyase, EC 4.1.2.13
   Sedoheptulose 1,7-bisphosphate <=> Dihydroxyacetone phosphate + D-Erythrose 4-phosphate  (cytosol)
   Genes: g.165.peg.231 or g.165.peg.1839

5. Transketolase, EC 2.2.1.1
   D-Erythrose 4-phosphate + D-xylulose 5-phosphate(2-) <=> D-Fructose 6-phosphate + Glyceraldehyde 3-phosphate  (cytosol)
   Genes: 176280.1.1000_42.peg

6. Transketolase, EC 2.2.1.1
   alpha-D-Ribose 5-phosphate + D-xylulose 5-phosphate(2-) <=> Glyceraldehyde 3-phosphate + Sedoheptulose 7-phosphate  (cytosol)
   Genes: 176280.1.1000_42.peg

7. ATPSedoheptulose 7-phosphate 1-phosphotransferase, EC 2.7.1.11
   ATP + Sedoheptulose 7-phosphate => ADP + H+ + Sedoheptulose 1,7-bisphosphate  (cytosol)
   Genes: g.165.peg.870 or g.165.peg.1209

8. 2-Deoxy-D-Ribose 1-Phosphate 1, 5-Phosphomutase Ec:5.4.2.7
   2-Deoxy-D-ribose 1-phosphate <=> 2-deoxy-D-ribose 5-phosphate(2-)  (cytosol)
   Genes: g.165.peg.555

9. beta-D-Glucose-6-phosphateNADP+ 1-oxoreductase, EC 1.1.1.49
   beta-D-glucose 6-phosphate + NADP+ <=> 6-phospho-D-glucono-1,5-lactone + H+ + NADPH  (cytosol)
   Genes: 176280.1.1159_46.peg or 176280.1.677_46.peg or 176280.1.679_46.peg

10. 6-Phosphogluconolactonase, EC 3.1.1.31
   6-phospho-D-glucono-1,5-lactone + H2O => 6-Phospho-D-gluconate + H+  (cytosol)
   Genes: 176280.1.1569_32.peg

11. Phosphogluconate Dehydrogenase, EC 1.1.1.351, 1.1.1.44
   6-Phospho-D-gluconate + NADP+ => CO2 + NADPH + D-ribulose 5-phosphate(2-)  (cytosol)
   Genes: 176280.1.1162_18.peg

12. Ribulose 5-Phosphate 3-Epimerase, EC 5.1.3.1
   D-ribulose 5-phosphate(2-) <=> D-xylulose 5-phosphate(2-)  (cytosol)
   Genes: g.165.peg.2249

13. Ribose-5-Phosphate Isomerase, EC 5.3.1.6
   alpha-D-Ribose 5-phosphate <=> D-ribulose 5-phosphate(2-)  (cytosol)
   Genes: 176280.1.peg.1911

14. glucose 6-phosphate dehydrogenase
   D-Glucose 6-phosphate + NADP+ => 6-phospho-D-glucono-1,5-lactone + H+ + NADPH  (cytosol)
   Genes: 176280.1.1159_46.peg or 176280.1.677_46.peg or 176280.1.679_46.peg

15. gluconokinase, EC 2.7.1.12
   ATP + D-gluconate => 6-Phospho-D-gluconate + ADP + H+  (cytosol)
   Genes: g.165.peg.1932 or g.165.peg.1932

16. beta-D-Glucose:NAD+ 1-oxoreductase, EC 1.1.1.47
   beta D-glucose + NAD+ <=> Gluconolactone + H+ + NADH  (cytosol)
   Genes: 176280.1.1786_16.peg

17. beta-D-Glucose:NADP+ 1-oxoreductase, EC 1.1.1.47
   beta D-glucose + NADP+ <=> Gluconolactone + H+ + NADPH  (cytosol)
   Genes: 176280.1.1786_16.peg

18. Phosphopentomutase, EC 5.4.2.-, 5.4.2.2, 5.4.2.7
   alpha-D-Ribose 1-phosphate <=> alpha-D-Ribose 5-phosphate  (cytosol)
   Genes: g.165.peg.555

19. Phosphoribosylpyrophosphate Synthetase, EC 2.7.6.1
   ATP + alpha-D-Ribose 5-phosphate <=> AMP + H+ + 5-Phospho-alpha-D-ribose 1-diphosphate  (cytosol)
   Genes: g.165.peg.1923

20. Ribokinase, EC 2.7.1.15
   ATP + D-ribose => ADP + H+ + alpha-D-Ribose 5-phosphate  (cytosol)
   Genes: g.165.peg.1596

21. D-Ribulokinase, EC 2.7.1.47
   ATP + D-ribulose => ADP + H+ + D-ribulose 5-phosphate(2-)  (cytosol)
   Genes: g.165.peg.592 or g.165.peg.447

22. L-ribulokinase (L-ribulose), EC 2.7.1.16
   ATP + L-Ribulose => ADP + H+ + L-Ribulose 5-phosphate  (cytosol)
   Genes: g.165.peg.592

23. Xylitol Dehydrogenase (D-Xyulose-Forming), EC 1.1.1.9
   NAD+ + xylitol <=> H+ + NADH + D-xylulose  (cytosol)
   Genes: g.165.peg.1287

24. Xylulokinase, EC 2.7.1.17
   ATP + D-xylulose => ADP + H+ + D-xylulose 5-phosphate(2-)  (cytosol)
   Genes: g.165.peg.1924